filtered-Reactions.tbl (DriesClose/Validation-PaRMMoSaHN): tRNA charging
Organism: an organism or community that the file does not name
19 reactions and 23 genes.

reaction | equation | compartment | EC | gene rule | PMID
rxn06280_c0: L-Tyrosine:tRNA(Tyr) ligase (AMP-forming) | ATP + L-Tyrosine + tRNA(Tyr) ⇌ H+ + AMP + PPi + L-Tyrosyl-tRNA(Tyr) | cytosol | 6.1.1.1 | OCPOBL_06105 | -
rxn06300_c0: L-Alanine:tRNA(Ala) ligase (AMP-forming) | ATP + L-Alanine + tRNA(Ala) ⇌ H+ + AMP + PPi + L-Alanyl-tRNA | cytosol | 6.1.1.7 | OCPOBL_05795 | -
rxn06432_c0: L-Arginine:tRNA(Arg) ligase (AMP-forming) | ATP + L-Arginine + tRNA(Arg) ⇌ H+ + AMP + PPi + L-Arginyl-tRNA | cytosol | 6.1.1.19 | OCPOBL_10705 | -
rxn06434_c0: L-Asparagine:tRNA(Asn) ligase (AMP-forming) | ATP + L-Asparagine + tRNA(Asn) ⇌ H+ + AMP + PPi + Asn-tRNA(Asn) | cytosol | 6.1.1.22 | OCPOBL_18740 or OCPOBL_22095 | -
rxn06435_c0: L-Cysteine:tRNA(Cys) ligase (AMP-forming) | ATP + L-Cysteine + tRNA(Cys) ⇌ H+ + AMP + PPi + L-Cysteinyl-tRNA(Cys) | cytosol | 6.1.1.16 | OCPOBL_28555 | -
rxn06437_c0: L-Glutamine:tRNA(Gln) ligase (AMP-forming) | ATP + L-Glutamine + tRNA(Gln) ⇌ H+ + AMP + PPi + Gln-tRNA(Gln) | cytosol | 6.1.1.18 | OCPOBL_11020 | -
rxn06438_c0: Glycine:tRNA(Gly) ligase (AMP-forming) | ATP + Glycine + tRNA(Gly) → H+ + AMP + PPi + Glycyl-tRNA(Gly) | cytosol | 6.1.1.14 | OCPOBL_02605 | -
rxn06440_c0: L-Isoleucine:tRNA(Ile) ligase (AMP-forming) | ATP + L-Isoleucine + tRNA(Ile) → H+ + AMP + PPi + L-Isoleucyl-tRNA(Ile) | cytosol | 6.1.1.5 | OCPOBL_18580 or OCPOBL_24420 | -
rxn06441_c0: L-Leucine:tRNA(Leu) ligase (AMP-forming) | ATP + L-Leucine + tRNA(Leu) ⇌ H+ + AMP + PPi + L-Leucyl-tRNA | cytosol | 6.1.1.4 | OCPOBL_08615 | -
rxn06443_c0: L-Methionine:tRNAMet ligase (AMP-forming) | ATP + L-Methionine + tRNA(Met) ⇌ H+ + AMP + PPi + L-Methionyl-tRNA | cytosol | 6.1.1.10 | OCPOBL_17960 | -
rxn06444_c0: L-Phenylalanine:tRNA(Ala) ligase (AMP-forming) | ATP + L-Phenylalanine + tRNA(Phe) ⇌ H+ + AMP + PPi + L-Phenylalanyl-tRNA(Phe) | cytosol | 6.1.1.20 | OCPOBL_09600 and OCPOBL_09605 | -
rxn06445_c0: L-Proline:tRNA(Pro) ligase (AMP-forming) | ATP + L-Proline + tRNA(Pro) ⇌ 2 H+ + AMP + PPi + L-Prolyl-tRNA(Pro) | cytosol | 6.1.1.15 | OCPOBL_18265 or OCPOBL_27540 | -
rxn06446_c0: L-Serine:tRNA(Ser) ligase (AMP-forming) | ATP + L-Serine + tRNA(Ser) ⇌ 2 H+ + AMP + PPi + L-Seryl-tRNA(Ser) | cytosol | 6.1.1.11 | OCPOBL_19175 | -
rxn06447_c0: L-Threonine:tRNA(Thr) ligase (AMP-forming) | ATP + L-Threonine + tRNA(Thr) ⇌ 2 H+ + AMP + PPi + L-Threonyl-tRNA(Thr) | cytosol | 6.1.1.3 | OCPOBL_02280 or OCPOBL_26060 | -
rxn06448_c0: L-Tryptophan -tRNA(Trp) ligase (AMP-forming) | ATP + L-Tryptophan + tRNA(Trp) → H+ + AMP + PPi + L-Tryptophanyl-tRNA(Trp) | cytosol | 6.1.1.2 | OCPOBL_28765 | -
rxn06449_c0: L-Valine:tRNAVal ligase (AMP-forming) | ATP + L-Valine + tRNA(Val) ⇌ H+ + AMP + PPi + L-Valyl-tRNA(Val) | cytosol | 6.1.1.9 | OCPOBL_18580 or OCPOBL_24420 | -
rxn06936_c0: L-Aspartate:tRNA(Asp) ligase (AMP-forming) | ATP + L-Aspartate + tRNA(Asp) ⇌ H+ + AMP + PPi + L-Aspartyl-tRNA(Asp) | cytosol | 6.1.1.23 | OCPOBL_10790 or OCPOBL_18740 | -
rxn06937_c0: L-Glutamate:tRNA(Glu) ligase (AMP-forming) | ATP + L-Glutamate + tRNA-Glu → H+ + AMP + PPi + L-Glutamyl-tRNA-Glu | cytosol | 6.1.1.17 | OCPOBL_03455 | -
rxn08857_c0: Lysyl-tRNA synthetase | ATP + L-Lysine + tRNA(Lys) ⇌ H+ + AMP + PPi + L-Lysine-tRNA (Lys) | cytosol | 6.1.1.6 | OCPOBL_20465 | -

Genes: OCPOBL_06105, OCPOBL_05795, OCPOBL_10705, OCPOBL_18740, OCPOBL_22095, OCPOBL_28555, OCPOBL_11020, OCPOBL_02605, OCPOBL_18580, OCPOBL_24420, OCPOBL_08615, OCPOBL_17960, OCPOBL_09600, OCPOBL_09605, OCPOBL_18265, OCPOBL_27540, OCPOBL_19175, OCPOBL_02280, OCPOBL_26060, OCPOBL_28765, OCPOBL_10790, OCPOBL_03455, OCPOBL_20465